Pantothenate and CoA biosynthesis in Hoylesella timonensis 4401737 = DSM 22865 = JCM 15640
Subsystem of 1122992.3 (emmamglass/bacterialvaginosis_interactions), a genome-scale metabolic model of Hoylesella timonensis 4401737 = DSM 22865 = JCM 15640. It holds 7 reactions and 5 genes.
The model file names no subsystems; reactions are grouped by the subsystem or pathway that their identifiers have in BiGG, VMH, KEGG or MetaCyc, so a group may be only a fragment of its pathway.
The model names genes by KEGG entries, such as pdt:Prede_2306. These are probably homologs, not this organism's own genes.

reaction | equation | compartment | EC | gene rule | PMID
ATP:pantothenate 4'-phosphotransferase | Pantetheine + ATP ⇌ Phosphopantetheine + ADP + H+ | cytosol | 2.7.1.33, 2.7.1.34 | pdt:Prede_2306 | -
Pantetheine-Phosphate Adenylyltransferase | Phosphopantetheine + ATP → PPi + Dephospho-CoA | cytosol | 2.7.7.3 | pmz:HMPREF0659_A5058 | -
Dephospho-Coa Kinase | ATP + Dephospho-CoA → ADP + CoA + H+ | cytosol | 2.7.1.24 | peo:AS203_03260 or pdt:Prede_1602 | -
ATP:pantothenate 4'-phosphotransferase | N-Pantothenoylcysteine + ATP ⇌ (R)-4'-Phosphopantothenoyl-L-cysteine + ADP + H+ | cytosol | 2.7.1.33 | pdt:Prede_2306 | -
CoA:apo-[acyl-carrier-protein] pantetheinephosphotransferase | apo-ACP + CoA ⇌ Adenosine 3-5-bisphosphate + ACP | cytosol | 2.7.8.-, 2.7.8.7 | pdt:Prede_0424 | -
(R)-pantetheine amidohydrolase | H2O + Pantetheine ⇌ PAN + Cysteamine | cytosol | 3.5.1.92 | - | -
ATP:pantothenate 4'-phosphotransferase | PAN + ATP ⇌ 4-phosphopantothenate + ADP + H+ | cytosol | 2.7.1.33 | pdt:Prede_2306 | -

Genes: peo:AS203_03260, pdt:Prede_1602, pmz:HMPREF0659_A5058, pdt:Prede_2306, pdt:Prede_0424